A KEGG organism pathway
Organism: Paenimyroides aestuarii (Prokaryotes > Bacteria > Bacteroidota > Paenimyroides) (part 1 of 2)
The steps and any description are KEGG's general ones. This genome's genes are matched to them by orthology.

Reaction sequence 1:
Step 1: L-Glutamate <=> L-Glutamyl-tRNA(Glu). tRNA(Glu) + L-Glutamate + ATP <=> L-Glutamyl-tRNA(Glu) + Diphosphate + AMP (R05578, EC 6.1.1.17). Catalysed by glutamyl-tRNA synthetase: gltX (NPX36_04975).
Step 2: L-Glutamyl-tRNA(Glu) <=> (S)-4-Amino-5-oxopentanoate. L-Glutamyl-tRNA(Glu) + NADPH + H+ <=> (S)-4-Amino-5-oxopentanoate + tRNA(Glu) + NADP+ (R04109, EC 1.2.1.70). Catalysed by glutamyl-tRNA reductase: hemA (NPX36_06920).
Step 3: (S)-4-Amino-5-oxopentanoate <=> 5-Aminolevulinate. 5-Aminolevulinate <=> (S)-4-Amino-5-oxopentanoate (R02272, EC 5.4.3.8). Catalysed by glutamate-1-semialdehyde 2,1-aminomutase: hemL (NPX36_05810).
Step 4: 5-Aminolevulinate <=> Porphobilinogen. 2 5-Aminolevulinate <=> Porphobilinogen + 2 H2O (R00036, EC 4.2.1.24). Catalysed by porphobilinogen synthase: hemB (NPX36_06965).
Step 5: Porphobilinogen <=> Hydroxymethylbilane. 4 Porphobilinogen + H2O <=> Hydroxymethylbilane + 4 Ammonia (R00084, EC 2.5.1.61). Catalysed by hydroxymethylbilane synthase: hemC (NPX36_06925).
Step 6: Hydroxymethylbilane <=> Uroporphyrinogen III. Hydroxymethylbilane <=> Uroporphyrinogen III + H2O (R03165, EC 4.2.1.75). Catalysed by uroporphyrinogen-III synthase: NPX36_06930, NPX36_07110.
Step 7: Uroporphyrinogen III <=> Coproporphyrinogen III. Uroporphyrinogen III <=> Coproporphyrinogen III + 4 CO2 (R03197, EC 4.1.1.37). Catalysed by uroporphyrinogen decarboxylase: hemE (NPX36_06935).
Step 8: Coproporphyrinogen III <=> Protoporphyrinogen IX. Coproporphyrinogen III + Oxygen <=> Protoporphyrinogen IX + 2 CO2 + 2 H2O (R03220, EC 1.3.3.3). Catalysed by coproporphyrinogen III oxidase: hemF (NPX36_06950). Alternatively: Coproporphyrinogen III + 2 S-Adenosyl-L-methionine <=> Protoporphyrinogen IX + 2 CO2 + 2 L-Methionine + 2 5'-Deoxyadenosine (R06895, EC 1.3.98.3). Catalysed by oxygen-independent coproporphyrinogen III oxidase: hemN (NPX36_11925).
Step 9: Protoporphyrinogen IX => Protoporphyrin. Protoporphyrinogen IX + 3 Acceptor <=> Protoporphyrin + 3 Reduced acceptor (R12605, EC 1.3.99.-). Catalysed by protoporphyrinogen IX oxidase: NPX36_06905.
Step 10: Protoporphyrin <=> Heme. Protoporphyrin + Fe2+ <=> Heme + 2 H+ (R00310, EC 4.98.1.1). Catalysed by protoporphyrin/coproporphyrin ferrochelatase: hemH (NPX36_06910).

Reaction sequence 2:
Step 1: D-Glucose 1-phosphate <=> dTDP-glucose. dTTP + D-Glucose 1-phosphate <=> Diphosphate + dTDP-glucose (R02328, EC 2.7.7.24). Catalysed by glucose-1-phosphate thymidylyltransferase: NPX36_05300, rfbA (NPX36_13270).
Step 2: dTDP-glucose <=> dTDP-4-oxo-6-deoxy-D-glucose. dTDP-glucose <=> dTDP-4-oxo-6-deoxy-D-glucose + H2O (R06513, EC 4.2.1.46). Catalysed by dTDP-glucose 4,6-dehydratase: NPX36_05685, rfbB (NPX36_10795).
Step 3: dTDP-4-oxo-6-deoxy-D-glucose <=> dTDP-4-dehydro-beta-L-rhamnose (R06514, EC 5.1.3.13). Catalysed by dTDP-4-dehydrorhamnose 3,5-epimerase: rfbC (NPX36_10800).
Step 4: dTDP-4-dehydro-beta-L-rhamnose <=> dTDP-L-rhamnose. dTDP-L-rhamnose + NADP+ <=> dTDP-4-dehydro-beta-L-rhamnose + NADPH + H+ (R02777, EC 1.1.1.133). Catalysed by dTDP-4-dehydrorhamnose reductase: rfbD (NPX36_10805).

Reaction sequence 3:
Step 1: Dimethylallyl diphosphate + Isopentenyl diphosphate <=> Geranyl diphosphate. Dimethylallyl diphosphate + Isopentenyl diphosphate <=> Diphosphate + Geranyl diphosphate (R01658, EC 2.5.1.1). Catalysed by geranylgeranyl diphosphate synthase, type II: NPX36_08525.
Step 2: Geranyl diphosphate + Isopentenyl diphosphate <=> trans,trans-Farnesyl diphosphate. Geranyl diphosphate + Isopentenyl diphosphate <=> Diphosphate + trans,trans-Farnesyl diphosphate (R02003, EC 2.5.1.10). Catalysed by geranylgeranyl diphosphate synthase, type II: NPX36_08525.
Step 3: trans,trans-Farnesyl diphosphate + Isopentenyl diphosphate <=> Geranylgeranyl diphosphate. trans,trans-Farnesyl diphosphate + Isopentenyl diphosphate <=> Diphosphate + Geranylgeranyl diphosphate (R02061, EC 2.5.1.29). Catalysed by geranylgeranyl diphosphate synthase, type II: NPX36_08525.

Reaction sequence 4 (genes listed for only part of it):
Step 1: GTP <=> 2,5-Diamino-6-(5-phospho-D-ribosylamino)pyrimidin-4(3H)-one. GTP + 4 H2O <=> Formate + 2,5-Diamino-6-(5-phospho-D-ribosylamino)pyrimidin-4(3H)-one + 2 Orthophosphate (R00425, EC 3.5.4.25). Catalysed by 3,4-dihydroxy 2-butanone 4-phosphate synthase / GTP cyclohydrolase II: ribB (NPX36_09410).
Step 2: 2,5-Diamino-6-(5-phospho-D-ribosylamino)pyrimidin-4(3H)-one <=> 5-Amino-6-(5'-phosphoribosylamino)uracil. 2,5-Diamino-6-(5-phospho-D-ribosylamino)pyrimidin-4(3H)-one + H2O <=> 5-Amino-6-(5'-phosphoribosylamino)uracil + Ammonia (R03459, EC 3.5.4.26). Catalysed by diaminohydroxyphosphoribosylaminopyrimidine deaminase / 5-amino-6-(5-phosphoribosylamino)uracil reductase: ribD (NPX36_14310).
Step 3: 5-Amino-6-(5'-phosphoribosylamino)uracil <=> 5-Amino-6-(5'-phospho-D-ribitylamino)uracil. 5-Amino-6-(5'-phospho-D-ribitylamino)uracil + NADP+ <=> 5-Amino-6-(5'-phosphoribosylamino)uracil + NADPH + H+ (R03458, EC 1.1.1.193). Catalysed by diaminohydroxyphosphoribosylaminopyrimidine deaminase / 5-amino-6-(5-phosphoribosylamino)uracil reductase: ribD.
Step 4: 5-Amino-6-(5'-phospho-D-ribitylamino)uracil <=> 5-Amino-6-(1-D-ribitylamino)uracil. Reaction R07280. No gene is listed for this step.
Step 5: New starting compound: D-Ribulose 5-phosphate <=> L-3,4-Dihydroxybutan-2-one 4-phosphate. D-Ribulose 5-phosphate <=> L-3,4-Dihydroxybutan-2-one 4-phosphate + Formate (R07281, EC 4.1.99.12). Catalysed by 3,4-dihydroxy 2-butanone 4-phosphate synthase / GTP cyclohydrolase II: ribB.
Step 6: 5-Amino-6-(1-D-ribitylamino)uracil + L-3,4-Dihydroxybutan-2-one 4-phosphate <=> 6,7-Dimethyl-8-(D-ribityl)lumazine. 5-Amino-6-(1-D-ribitylamino)uracil + L-3,4-Dihydroxybutan-2-one 4-phosphate <=> 6,7-Dimethyl-8-(D-ribityl)lumazine + 2 H2O + Orthophosphate (R04457, EC 2.5.1.78). Catalysed by 6,7-dimethyl-8-ribityllumazine synthase: ribH (NPX36_14270).
Step 7: 6,7-Dimethyl-8-(D-ribityl)lumazine <=> Riboflavin. 2 6,7-Dimethyl-8-(D-ribityl)lumazine <=> Riboflavin + 5-Amino-6-(1-D-ribitylamino)uracil (R00066, EC 2.5.1.9). Catalysed by riboflavin synthase: NPX36_06760.
Step 8: Riboflavin <=> FMN. ATP + Riboflavin <=> ADP + FMN (R00549, EC 2.7.1.26). Catalysed by riboflavin kinase / FMN adenylyltransferase: NPX36_03905.
Step 9: FMN <=> FAD. ATP + FMN <=> Diphosphate + FAD (R00161, EC 2.7.7.2). Catalysed by riboflavin kinase / FMN adenylyltransferase: NPX36_03905.

Reaction sequence 5 (genes listed for only part of it):
Step 1: L-Aspartate <=> 4-Phospho-L-aspartate. ATP + L-Aspartate <=> ADP + 4-Phospho-L-aspartate (R00480, EC 2.7.2.4). Catalysed by aspartate kinase: NPX36_03965.
Step 2: 4-Phospho-L-aspartate <=> L-Aspartate 4-semialdehyde. L-Aspartate 4-semialdehyde + Orthophosphate + NADP+ <=> 4-Phospho-L-aspartate + NADPH + H+ (R02291, EC 1.2.1.11). Catalysed by aspartate-semialdehyde dehydrogenase: NPX36_06060.
Step 3: L-Aspartate 4-semialdehyde <=> (2S,4S)-4-Hydroxy-2,3,4,5-tetrahydrodipicolinate. L-Aspartate 4-semialdehyde + Pyruvate <=> (2S,4S)-4-Hydroxy-2,3,4,5-tetrahydrodipicolinate + H2O (R10147, EC 4.3.3.7). Catalysed by 4-hydroxy-tetrahydrodipicolinate synthase: dapA (NPX36_13835).
Step 4: (2S,4S)-4-Hydroxy-2,3,4,5-tetrahydrodipicolinate <=> 2,3,4,5-Tetrahydrodipicolinate. 2,3,4,5-Tetrahydrodipicolinate + NAD+ + H2O <=> (2S,4S)-4-Hydroxy-2,3,4,5-tetrahydrodipicolinate + NADH + H+ (R04198, EC 1.17.1.8). Catalysed by 4-hydroxy-tetrahydrodipicolinate reductase: dapB (NPX36_09135). Alternatively: 2,3,4,5-Tetrahydrodipicolinate + NADP+ + H2O <=> (2S,4S)-4-Hydroxy-2,3,4,5-tetrahydrodipicolinate + NADPH + H+ (R04199, EC 1.17.1.8). Catalysed by 4-hydroxy-tetrahydrodipicolinate reductase: dapB.
Step 5: 2,3,4,5-Tetrahydrodipicolinate <=> LL-2,6-Diaminoheptanedioate. Reaction R07613. No gene is listed for this step.
Step 6: LL-2,6-Diaminoheptanedioate <=> meso-2,6-Diaminoheptanedioate (R02735, EC 5.1.1.7). Catalysed by diaminopimelate epimerase: dapF (NPX36_00755).
Step 7: meso-2,6-Diaminoheptanedioate <=> L-Lysine. meso-2,6-Diaminoheptanedioate <=> L-Lysine + CO2 (R00451, EC 4.1.1.20). Catalysed by diaminopimelate decarboxylase: lysA (NPX36_12140).

Reaction sequence 6 (genes listed for only part of it):
Step 1: Chorismate <=> Isochorismate (R01717, EC 5.4.4.2). Catalysed by isochorismate synthase: NPX36_09225.
Step 2: Isochorismate <=> 2-Succinyl-5-enolpyruvyl-6-hydroxy-3-cyclohexene-1-carboxylate. Isochorismate + 2-Oxoglutarate <=> 2-Succinyl-5-enolpyruvyl-6-hydroxy-3-cyclohexene-1-carboxylate + CO2 (R08165, EC 2.2.1.9). Catalysed by 2-succinyl-5-enolpyruvyl-6-hydroxy-3-cyclohexene-1-carboxylate synthase: menD (NPX36_11350).
Step 3: 2-Succinyl-5-enolpyruvyl-6-hydroxy-3-cyclohexene-1-carboxylate <=> (1R,6R)-6-Hydroxy-2-succinylcyclohexa-2,4-diene-1-carboxylate. Reaction R08166. No gene is listed for this step.
Step 4: (1R,6R)-6-Hydroxy-2-succinylcyclohexa-2,4-diene-1-carboxylate <=> 2-Succinylbenzoate. 2-Succinylbenzoate + H2O <=> (1R,6R)-6-Hydroxy-2-succinylcyclohexa-2,4-diene-1-carboxylate (R04031, EC 4.2.1.113). Catalysed by o-succinylbenzoate synthase: NPX36_10900.
Step 5: 2-Succinylbenzoate <=> 2-Succinylbenzoyl-CoA. ATP + 2-Succinylbenzoate + CoA <=> AMP + Diphosphate + 2-Succinylbenzoyl-CoA (R04030, EC 6.2.1.26). Catalysed by o-succinylbenzoate---CoA ligase: NPX36_10065.
Step 6: 2-Succinylbenzoyl-CoA <=> 1,4-Dihydroxy-2-naphthoyl-CoA. 2-Succinylbenzoyl-CoA <=> 1,4-Dihydroxy-2-naphthoyl-CoA + H2O (R07263, EC 4.1.3.36). Catalysed by naphthoate synthase: NPX36_12405.
Step 7: 1,4-Dihydroxy-2-naphthoyl-CoA <=> 1,4-Dihydroxy-2-naphthoate. Reaction R07262. No gene is listed for this step.
Step 8: 1,4-Dihydroxy-2-naphthoate + all-trans-Polyprenyl diphosphate <=> Demethylmenaquinol. all-trans-Polyprenyl diphosphate + 1,4-Dihydroxy-2-naphthoate <=> Demethylmenaquinol + Diphosphate + CO2 (R10757, EC 2.5.1.74). Catalysed by 1,4-dihydroxy-2-naphthoate polyprenyltransferase: NPX36_10890.
Step 9: Demethylmenaquinol <=> Menaquinol. Demethylmenaquinol + S-Adenosyl-L-methionine <=> Menaquinol + S-Adenosyl-L-homocysteine (R09736, EC 2.1.1.163). Catalysed by demethylmenaquinone methyltransferase / 2-methoxy-6-polyprenyl-1,4-benzoquinol methylase: ubiE (NPX36_09740).

Reaction sequence 7 (genes listed for only part of it):
Step 1: Phosphoenolpyruvate + D-Erythrose 4-phosphate <=> 2-Dehydro-3-deoxy-D-arabino-heptonate 7-phosphate. Reaction R01826. No gene is listed for this step.
Step 2: 2-Dehydro-3-deoxy-D-arabino-heptonate 7-phosphate <=> 3-Dehydroquinate. 2-Dehydro-3-deoxy-D-arabino-heptonate 7-phosphate <=> 3-Dehydroquinate + Orthophosphate (R03083, EC 4.2.3.4). Catalysed by 3-dehydroquinate synthase: aroB (NPX36_13170).
Step 3: 3-Dehydroquinate <=> 3-Dehydroshikimate. 3-Dehydroquinate <=> 3-Dehydroshikimate + H2O (R03084, EC 4.2.1.10). Catalysed by 3-dehydroquinate dehydratase II: aroQ (NPX36_10735).
Step 4: 3-Dehydroshikimate <=> Shikimate. Reaction R02413. No gene is listed for this step.
Step 5: Shikimate <=> Shikimate 3-phosphate. ATP + Shikimate <=> ADP + Shikimate 3-phosphate (R02412, EC 2.7.1.71). Catalysed by shikimate kinase: NPX36_00900.
Step 6: Shikimate 3-phosphate <=> 5-O-(1-Carboxyvinyl)-3-phosphoshikimate. Phosphoenolpyruvate + Shikimate 3-phosphate <=> Orthophosphate + 5-O-(1-Carboxyvinyl)-3-phosphoshikimate (R03460, EC 2.5.1.19). Catalysed by 3-phosphoshikimate 1-carboxyvinyltransferase: NPX36_13310.
Step 7: 5-O-(1-Carboxyvinyl)-3-phosphoshikimate <=> Chorismate. 5-O-(1-Carboxyvinyl)-3-phosphoshikimate <=> Chorismate + Orthophosphate (R01714, EC 4.2.3.5). Catalysed by chorismate synthase: aroC (NPX36_11075).

Reaction sequence 8 (genes listed for only part of it):
Step 1: L-Valine <=> 3-Methyl-2-oxobutanoic acid. L-Valine + 2-Oxoglutarate <=> 3-Methyl-2-oxobutanoic acid + L-Glutamate (R01214, EC 2.6.1.42). Catalysed by branched-chain amino acid aminotransferase: NPX36_01040, NPX36_09910.
Step 2: 3-Methyl-2-oxobutanoic acid <=> 2-Dehydropantoate. 5,10-Methylenetetrahydrofolate + 3-Methyl-2-oxobutanoic acid + H2O <=> Tetrahydrofolate + 2-Dehydropantoate (R01226, EC 2.1.2.11). Catalysed by 3-methyl-2-oxobutanoate hydroxymethyltransferase: panB (NPX36_00875).
Step 3: 2-Dehydropantoate <=> (R)-Pantoate. Reaction R02472. No gene is listed for this step.
Step 4: New starting compound: L-Aspartate <=> beta-Alanine. L-Aspartate <=> beta-Alanine + CO2 (R00489, EC 4.1.1.11). Catalysed by aspartate 1-decarboxylase: NPX36_05960.
Step 5: (R)-Pantoate + beta-Alanine <=> Pantothenate. ATP + (R)-Pantoate + beta-Alanine <=> AMP + Diphosphate + Pantothenate (R02473, EC 6.3.2.1). Catalysed by pantoate--beta-alanine ligase: panC (NPX36_05955).

Reaction sequence 9 (genes listed for only part of it):
Step 1: Acetyl-CoA <=> Acetoacetyl-CoA. 2 Acetyl-CoA <=> CoA + Acetoacetyl-CoA (R00238, EC 2.3.1.16, 2.3.1.9). Catalysed by acetyl-CoA C-acetyltransferase: NPX36_10495; acetyl-CoA acyltransferase: NPX36_13630.
Step 2: Acetoacetyl-CoA + Acetyl-CoA <=> (S)-3-Hydroxy-3-methylglutaryl-CoA. Reaction R01978. No gene is listed for this step.
Step 3: (S)-3-Hydroxy-3-methylglutaryl-CoA <=> (R)-Mevalonate. Reaction R02082. No gene is listed for this step.
Step 4: (R)-Mevalonate <=> (R)-5-Phosphomevalonate. ATP + (R)-Mevalonate <=> ADP + (R)-5-Phosphomevalonate (R02245, EC 2.7.1.36). Catalysed by mevalonate kinase: NPX36_09270.
Step 5: (R)-5-Phosphomevalonate <=> (R)-5-Diphosphomevalonate. Reaction R03245. No gene is listed for this step.
Step 6: (R)-5-Diphosphomevalonate <=> Isopentenyl diphosphate. ATP + (R)-5-Diphosphomevalonate <=> ADP + Orthophosphate + Isopentenyl diphosphate + CO2 (R01121, EC 4.1.1.33). Catalysed by diphosphomevalonate decarboxylase: NPX36_09260.
Step 7: Isopentenyl diphosphate <=> Dimethylallyl diphosphate (R01123, EC 5.3.3.2). Catalysed by isopentenyl-diphosphate Delta-isomerase: idi (NPX36_14105).

Reaction sequence 10 (genes listed for only part of it):
Step 1: Lycopene <=> gamma-Carotene. Reaction R05341. No gene is listed for this step.
Step 2: gamma-Carotene <=> beta-Carotene. Reaction R03824. No gene is listed for this step.
Step 3: beta-Carotene <=> beta-Cryptoxanthin. beta-Carotene + 2 Reduced ferredoxin + H+ + Oxygen <=> beta-Cryptoxanthin + 2 Oxidized ferredoxin + H2O (R07558, EC 1.14.15.24). Catalysed by beta-carotene 3-hydroxylase: NPX36_02875.
Step 4: beta-Cryptoxanthin <=> Zeaxanthin. beta-Cryptoxanthin + 2 Reduced ferredoxin + H+ + Oxygen <=> Zeaxanthin + 2 Oxidized ferredoxin + H2O (R07559, EC 1.14.15.24). Catalysed by beta-carotene 3-hydroxylase: NPX36_02875.

Further reactions:
  3-Oxo-OPC8-CoA <=> OPC6-CoA. OPC6-CoA + Acetyl-CoA <=> CoA + 3-Oxo-OPC8-CoA (R07891, EC 2.3.1.16). Catalysed by acetyl-CoA acyltransferase: NPX36_13630.
  3-Oxo-OPC6-CoA <=> OPC4-CoA. OPC4-CoA + Acetyl-CoA <=> CoA + 3-Oxo-OPC6-CoA (R07895, EC 2.3.1.16). Catalysed by acetyl-CoA acyltransferase: NPX36_13630.
  3-Oxo-OPC4-CoA <=> (+)-7-Isojasmonic acid CoA. (+)-7-Isojasmonic acid CoA + Acetyl-CoA <=> CoA + 3-Oxo-OPC4-CoA (R07899, EC 2.3.1.16). Catalysed by acetyl-CoA acyltransferase: NPX36_13630.
  15-cis-Phytoene <=> all-trans-Phytofluene. 15-cis-Phytoene + Acceptor <=> all-trans-Phytofluene + Reduced acceptor (R09692, EC 1.3.99.28, 1.3.99.29, 1.3.99.31). Catalysed by phytoene desaturase: crtI (NPX36_02895).
  all-trans-Phytofluene <=> all-trans-zeta-Carotene. all-trans-Phytofluene + Acceptor <=> all-trans-zeta-Carotene + Reduced acceptor (R04787, EC 1.3.99.28, 1.3.99.29, 1.3.99.31). Catalysed by phytoene desaturase: crtI.
  all-trans-zeta-Carotene <=> all-trans-Neurosporene. all-trans-zeta-Carotene + Reduced acceptor + Oxygen <=> all-trans-Neurosporene + 2 H2O + Acceptor (R04798, EC 1.3.99.26, 1.3.99.28, 1.3.99.31). Catalysed by phytoene desaturase: crtI.
  all-trans-Neurosporene <=> Lycopene. all-trans-Neurosporene + Reduced acceptor + Oxygen <=> Lycopene + Acceptor + 2 H2O (R04800, EC 1.3.99.26, 1.3.99.31). Catalysed by phytoene desaturase: crtI.
  (S)-3-Hydroxy-3-methylglutaryl-CoA <=> (R)-Mevalonate. (R)-Mevalonate + CoA + 2 NAD+ <=> (S)-3-Hydroxy-3-methylglutaryl-CoA + 2 NADH + 2 H+ (R02081, EC 1.1.1.88). Catalysed by hydroxymethylglutaryl-CoA reductase: NPX36_08775.
  (S)-3-Methyl-2-oxopentanoic acid <=> L-Isoleucine. L-Isoleucine + 2-Oxoglutarate <=> (S)-3-Methyl-2-oxopentanoic acid + L-Glutamate (R02199, EC 2.6.1.42). Catalysed by branched-chain amino acid aminotransferase: NPX36_01040, NPX36_09910.
  Hydrogen peroxide <=> Oxygen. 2 Hydrogen peroxide <=> Oxygen + 2 H2O (R00009, EC 1.11.1.6). Catalysed by catalase: NPX36_04460.
  Glycine <=> L-Serine. 5,10-Methylenetetrahydrofolate + Glycine + H2O <=> Tetrahydrofolate + L-Serine (R00945, EC 2.1.2.1). Catalysed by glycine hydroxymethyltransferase: NPX36_13705.
  Glycine <=> Ammonia. Glycine + Tetrahydrofolate + NAD+ <=> 5,10-Methylenetetrahydrofolate + Ammonia + CO2 + NADH + H+ (R01221, EC 1.4.1.27). Catalysed by glycine cleavage system P protein (glycine dehydrogenase): gcvP (NPX36_07550); dihydrolipoyl dehydrogenase: lpdA (NPX36_01060), lpdA (NPX36_10950); glycine cleavage system T protein (aminomethyltransferase): gcvT (NPX36_00440); glycine cleavage system H protein: gcvH (NPX36_01355).
  2-Methoxy-6-all-trans-polyprenyl-1,4-benzoquinol <=> 5-Methoxy-2-methyl-3-(all-trans-polyprenyl)benzene-1,4-diol. S-Adenosyl-L-methionine + 2-Methoxy-6-all-trans-polyprenyl-1,4-benzoquinol <=> S-Adenosyl-L-homocysteine + 5-Methoxy-2-methyl-3-(all-trans-polyprenyl)benzene-1,4-diol (R09737, EC 2.1.1.201). Catalysed by demethylmenaquinone methyltransferase / 2-methoxy-6-polyprenyl-1,4-benzoquinol methylase: ubiE.
  3,4-Dihydroxy-L-phenylalanine <=> 4,5-seco-Dopa. 3,4-Dihydroxy-L-phenylalanine + Oxygen <=> 4,5-seco-Dopa (R08836, EC 1.13.11.-). Catalysed by 4,5-DOPA dioxygenase extradiol: ygiD (NPX36_04925).
  D-Fructose 6-phosphate <=> D-Mannose 6-phosphate. D-Mannose 6-phosphate <=> D-Fructose 6-phosphate (R00772, EC 5.3.1.8). Catalysed by mannose-6-phosphate isomerase: NPX36_14095.
  D-Mannose 6-phosphate <=> D-Mannose 1-phosphate (R01818, EC 5.4.2.8). Catalysed by phosphomannomutase: glmM (NPX36_12295).
  D-Mannose 1-phosphate <=> GDP-mannose. GTP + D-Mannose 1-phosphate <=> Diphosphate + GDP-mannose (R00885, EC 2.7.7.13). Catalysed by mannose-1-phosphate guanylyltransferase: NPX36_07360.
  D-Glyceraldehyde 3-phosphate + Pyruvate <=> 1-Deoxy-D-xylulose 5-phosphate. Pyruvate + D-Glyceraldehyde 3-phosphate <=> 1-Deoxy-D-xylulose 5-phosphate + CO2 (R05636, EC 2.2.1.7). Catalysed by 1-deoxy-D-xylulose-5-phosphate synthase: NPX36_01970.
  Anthranilate <=> Anthraniloyl-CoA. ATP + Anthranilate + CoA <=> AMP + Diphosphate + Anthraniloyl-CoA (R00982, EC 6.2.1.32). Catalysed by 2-aminobenzoate-CoA ligase: NPX36_13750.
  Anthraniloyl-CoA <=> 2-Methylquinolin-4-ol. Anthraniloyl-CoA + 2 Malonyl-CoA <=> 2-Methylquinolin-4-ol + 3 CO2 + 3 CoA (R12049, EC 2.3.1.-). Catalysed by acyl carrier protein: NPX36_06090.
  L-Methionine <=> S-Adenosyl-L-methionine. Orthophosphate + Diphosphate + S-Adenosyl-L-methionine <=> ATP + L-Methionine + H2O (R00177, EC 2.5.1.6). Catalysed by S-adenosylmethionine synthetase: metK (NPX36_10930).
  Acetyl-CoA + Oxaloacetate <=> Citrate. Citrate + CoA <=> Acetyl-CoA + H2O + Oxaloacetate (R00351, EC 2.3.3.1). Catalysed by citrate synthase: NPX36_08150.
  Citrate <=> cis-Aconitate. Citrate <=> cis-Aconitate + H2O (R01325, EC 4.2.1.3). Catalysed by aconitate hydratase A / 2-methylisocitrate dehydratase: NPX36_12350.
  cis-Aconitate <=> Isocitrate. Isocitrate <=> cis-Aconitate + H2O (R01900, EC 4.2.1.3). Catalysed by aconitate hydratase A / 2-methylisocitrate dehydratase: NPX36_12350.
  ADP-glucose <=> Amylose. ADP-glucose + Amylose <=> ADP + Amylose (R02421, EC 2.4.1.21). Catalysed by starch synthase: NPX36_05950.
  Ammonia <=> L-Glutamine. ATP + L-Glutamate + Ammonia <=> ADP + Orthophosphate + L-Glutamine (R00253, EC 6.3.1.2). Catalysed by glutamine synthetase: NPX36_12860.
  L-Glutamine <=> Carbamoyl phosphate. 2 ATP + L-Glutamine + HCO3- + H2O <=> 2 ADP + Orthophosphate + L-Glutamate + Carbamoyl phosphate (R00575, EC 6.3.5.5). Catalysed by carbamoyl-phosphate synthase large subunit: carB (NPX36_13575); carbamoyl-phosphate synthase small subunit: carA (NPX36_08135).
  Chorismate <=> Anthranilate. Chorismate + Ammonia <=> Anthranilate + Pyruvate + H2O (R00985, EC 4.1.3.27). Catalysed by anthranilate synthase component II: NPX36_12150.
  Chorismate <=> Anthranilate. Chorismate + L-Glutamine <=> Anthranilate + Pyruvate + L-Glutamate (R00986, EC 4.1.3.27). Catalysed by anthranilate synthase component II: NPX36_12150.
  alpha-Carotene <=> Zeinoxanthin. alpha-Carotene + 2 Reduced ferredoxin + H+ + Oxygen <=> Zeinoxanthin + 2 Oxidized ferredoxin + H2O (R07530, EC 1.14.15.24). Catalysed by beta-carotene 3-hydroxylase: NPX36_02875.
  Canthaxanthin <=> Phoenicoxanthin. Canthaxanthin + 2 Reduced ferredoxin + H+ + Oxygen <=> Phoenicoxanthin + 2 Oxidized ferredoxin + H2O (R07568, EC 1.14.15.24). Catalysed by beta-carotene 3-hydroxylase: NPX36_02875.
  Phoenicoxanthin <=> Astaxanthin. Phoenicoxanthin + 2 Reduced ferredoxin + H+ + Oxygen <=> Astaxanthin + 2 Oxidized ferredoxin + H2O (R07572, EC 1.14.15.24). Catalysed by beta-carotene 3-hydroxylase: NPX36_02875.
  Chorismate <=> Prephenate (R01715, EC 5.4.99.5). Catalysed by chorismate mutase: NPX36_13340.
  Phenylpyruvate <=> L-Phenylalanine. L-Phenylalanine + 2-Oxoglutarate <=> Phenylpyruvate + L-Glutamate (R00694, EC 2.6.1.1). Catalysed by aspartate aminotransferase: NPX36_00085, NPX36_11365.
  L-Ornithine <=> D-Ornithine (R00672, EC 5.1.1.12). Catalysed by ornithine racemase: NPX36_02000.
  L-Histidine => Hercynine. L-Histidine + 3 S-Adenosyl-L-methionine + H+ <=> Hercynine + 3 S-Adenosyl-L-homocysteine (R01169, EC 2.1.1.44). Catalysed by L-histidine Nalpha-methyltransferase: egtD (NPX36_08390).
  trans,trans-Farnesyl diphosphate <=> di-trans,poly-cis-Undecaprenyl diphosphate. trans,trans-Farnesyl diphosphate + 8 Isopentenyl diphosphate <=> di-trans,poly-cis-Undecaprenyl diphosphate + 8 Diphosphate (R06447, EC 2.5.1.31). Catalysed by undecaprenyl diphosphate synthase: NPX36_08215.
  Acyl-carrier protein + Malonyl-CoA <=> Malonyl-[acyl-carrier protein]. Malonyl-CoA + Acyl-carrier protein <=> CoA + Malonyl-[acyl-carrier protein] (R01626, EC 2.3.1.39). Catalysed by [acyl-carrier-protein] S-malonyltransferase: fabD (NPX36_13945).
  Acetyl-CoA <=> Malonyl-CoA. ATP + Acetyl-CoA + HCO3- <=> ADP + Orthophosphate + Malonyl-CoA (R00742, EC 6.4.1.2). Catalysed by acetyl-CoA carboxylase, biotin carboxylase subunit: accC (NPX36_04035), accC (NPX36_06730); acetyl-CoA carboxylase carboxyl transferase subunit alpha: NPX36_13670; acetyl-CoA carboxylase carboxyl transferase subunit beta: accD (NPX36_09715); acetyl-CoA carboxylase biotin carboxyl carrier protein: accB (NPX36_06735).
  Acetaldehyde <=> Acetate. Acetaldehyde + NAD+ + H2O <=> Acetate + NADH + H+ (R00710, EC 1.2.1.3). Catalysed by aldehyde dehydrogenase (NAD+): NPX36_07930.

This pathway is Biosynthesis of secondary metabolites - Paenimyroides aestuarii.
KEGG pathway paae01110
Class: Pathway map
